PWY-8187 in an organism or community that the file does not name
Subsystem of GCA_000165735.1 (dienerlab/2026_strain_course), a genome-scale metabolic model of an organism or community that the file does not name. It holds 5 reactions and 1 gene.

1. trans-4-Hydroxy-L-proline:NAD+ 5-oxidoreductase, EC 1.5.1.2
   NAD + trans-4-Hydroxy-L-proline -> 2 H+ + NADH + 3-Hydroxy-L-1-pyrroline-5-carboxylate  (cytosol)
   Genes: GL538186_1_91

2. trans-4-Hydroxy-L-proline:NADP+ 5-oxidoreductase, EC 1.5.1.2
   NADP + trans-4-Hydroxy-L-proline -> 2 H+ + NADPH + 3-Hydroxy-L-1-pyrroline-5-carboxylate  (cytosol)
   Genes: GL538186_1_91

3. L-Proline:NAD+ 5-oxidoreductase, EC 1.5.1.2
   2 H+ + NADH + 1-Pyrroline-5-carboxylate -> NAD + L-Proline  (cytosol)
   Genes: GL538186_1_91

4. proline oxidase, EC 1.5.1.2
   L-Proline + Ubiquinone-8 -> H+ + 1-Pyrroline-5-carboxylate + Ubiquinol-8  (cytosol)
   Genes: GL538186_1_91

5. L-Proline:NADP+ 5-oxidoreductase, EC 1.5.1.2
   2 H+ + NADPH + 1-Pyrroline-5-carboxylate -> NADP + L-Proline  (cytosol)
   Genes: GL538186_1_91